Methionine and cysteine metabolism in Streptococcus pneumoniae GA49138
Subsystem of AGORA2 Streptococcus pneumoniae GA49138, a genome-scale metabolic model of Streptococcus pneumoniae GA49138, version 2.01. It holds 18 reactions and 20 genes.

1. Methyltransferase, EC 2.1.1.-
   5 Methyltetrahydropteroyltri L glutamate + S-Adenosyl-L-homocysteine + H+ <=> S-Adenosyl-L-methionine + Tetrahydropteroyltri L glutamate  (cytosol)
   Genes: SPAR110_RS05905
   MetaNetX MNXR29256

2. S-adenosylhomocysteine nucleosidase reversible, EC 3.2.2.9
   S-Adenosyl-L-homocysteine + H2O <=> Adenine + S-Ribosyl-L-homocysteine  (cytosol)
   Genes: SPAR110_RS07755 and SPAR110_RS07755
   MetaNetX MNXR579

3. S-ribosylhomocysteine cleavage enzyme, EC 4.4.1.21
   S-Ribosyl-L-homocysteine => 4,5-dihydroxy-2,3-pentanedione + L-homocysteine  (cytosol)
   Genes: SPAR110_RS04820
   MetaNetX MNXR4623

4. Cystathionine Beta-Synthase, EC 4.2.1.22
   L-homocysteine + L-serine => L-cystathionine + H2O  (cytosol)
   Genes: 760851.3.2148_5.peg
   Rhea 10115; KEGG R01290; MetaNetX MNXR97019

5. cystathionine b-lyase, EC 4.4.1.8
   L-cystathionine + H2O => L-homocysteine + Ammonium + Pyruvate  (cytosol)
   Genes: 760851.3.644_18.peg
   MetaNetX MNXR93712

6. 5 methyltetrahydropteroyltriglutamate homocysteine S methyltransferase, EC 2.1.1.14
   5 Methyltetrahydropteroyltri L glutamate + L-homocysteine => L-methionine + Tetrahydropteroyltri L glutamate  (cytosol)
   Genes: 760851.3.564_18.peg
   MetaNetX MNXR7613

7. Methionine Adenosyltransferase, EC 2.5.1.6
   ATP + H2O + L-methionine => S-Adenosyl-L-methionine + phosphate + Diphosphate  (cytosol)
   Genes: SPAR110_RS06675
   Rhea 21083; KEGG R00177; MetaNetX MNXR101407

8. L-methionine-S-oxide reductase, reversible, EC 1.8.4.13, 1.8.4.14
   L-Methionine Sulfoxide + Reduced thioredoxin <=> H2O + L-methionine + Oxidized thioredoxin  (cytosol)
   Genes: SPAR110_RS06220 or SPAR110_RS09330
   MetaNetX MNXR83306

9. cysteine synthase (Thiosulfate), EC 2.5.1.47
   O-Acetyl-L-serine + Reduced thioredoxin + thiosulfate(2-) <=> Acetate + L-cysteine + H+ + Sulfite + Oxidized thioredoxin  (cytosol)
   Genes: SPAR110_RS13745
   MetaNetX MNXR82091

10. Cysteine Desulfhydrase, EC 4.4.1.1
   L-cysteine + H2O => Hydrogen sulfide + Ammonium + Pyruvate  (cytosol)
   Genes: SPAR110_RS06285
   MetaNetX MNXR82085

11. O-acetylhomoserine (thiol)-lyase, EC 2.5.1.49
   O-Acetyl-L-homoserine + Hydrogen sulfide => Acetate + H+ + L-homocysteine  (cytosol)
   Genes: 760851.3.1146.peg or 760851.3.1147.peg
   MetaNetX MNXR30666

12. cysteine synthase, EC 2.5.1.47
   O-Acetyl-L-serine + Hydrogen sulfide => Acetate + L-cysteine + H+  (cytosol)
   Genes: 760851.3.2148_5.peg
   MetaNetX MNXR30965

13. O-Acetyl-L-homoserine succinate-lyase (adding cysteine), EC 2.5.1.48
   O-Acetyl-L-homoserine + L-cysteine => Acetate + L-cystathionine + H+  (cytosol)
   Genes: 760851.3.1439.peg
   MetaNetX MNXR79604

14. O-succinylhomoserine lyase reversible, EC 4.2.99.9
   L-cysteine + O-Succinyl-L-homoserine <=> L-cystathionine + H+ + Succinate  (cytosol)
   Genes: SPAR110_RS10100
   MetaNetX MNXR15065

15. O-succinylhomoserine lyase (elimination), reversible, EC 4.2.99.9
   H2O + O-Succinyl-L-homoserine <=> 2-Oxobutanoate + H+ + Ammonium + Succinate  (cytosol)
   Genes: SPAR110_RS10100
   MetaNetX MNXR84197

16. homoserine O-succinyltransferase, EC 2.3.1.46
   L-homoserine + Succinyl-CoA => CoA + O-Succinyl-L-homoserine  (cytosol)
   Genes: 760851.3.1494.peg
   MetaNetX MNXR3051

17. Serine acetyltransferase (EC 2.3.1.30)
   Acetyl-CoA + L-serine => O-Acetyl-L-serine + CoA  (cytosol)
   Genes: 760851.3.2026_3.peg or 760851.3.567_1.peg
   MetaNetX MNXR4808

18. L-Serine Ammonia-Lyase Ec:4.3.1.17
   L-serine => Ammonium + Pyruvate  (cytosol)
   Genes: SPAR110_RS03645 and SPAR110_RS03640
   MetaNetX MNXR84190

Genes: SPAR110_RS05905, SPAR110_RS07755, 760851.3.1146.peg, 760851.3.1147.peg, SPAR110_RS06285, 760851.3.2148_5.peg, SPAR110_RS13745, 760851.3.644_18.peg, 760851.3.1494.peg, SPAR110_RS06675, 760851.3.1439.peg, SPAR110_RS06220, SPAR110_RS09330, 760851.3.564_18.peg, SPAR110_RS04820, 760851.3.2026_3.peg, 760851.3.567_1.peg, SPAR110_RS10100, SPAR110_RS03645, SPAR110_RS03640